A KEGG organism pathway
Organism: Pseudomonas sp. LPH1 (Prokaryotes > Bacteria > other Gammaproteobacteria > Pseudomonas)
Derived from the reference map by orthology, which does not show that the pathway is active here.
Only part of this genome's gene assignments is listed here.

Reaction sequence 1
1) L-Proline => (S)-1-Pyrroline-5-carboxylate. L-Proline + Quinone <=> (S)-1-Pyrroline-5-carboxylate + Hydroquinone (R01253, EC 1.5.5.2). Catalysed by RHH-type transcriptional regulator, proline utilization regulon repressor / proline dehydrogenase / delta 1-pyrroline-5-carboxylate dehydrogenase: putA (BHQ29_16810).
2) (S)-1-Pyrroline-5-carboxylate <=> L-Glutamate 5-semialdehyde. L-Glutamate 5-semialdehyde <=> (S)-1-Pyrroline-5-carboxylate + H2O (R03314). Non-enzymatic.
3) L-Glutamate 5-semialdehyde => L-Glutamate. L-Glutamate 5-semialdehyde + NADP+ + H2O <=> L-Glutamate + NADPH + H+ (R13148, EC 1.2.1.88). Catalysed by RHH-type transcriptional regulator, proline utilization regulon repressor / proline dehydrogenase / delta 1-pyrroline-5-carboxylate dehydrogenase: putA.

Reaction sequence 2 (genes listed for only part of it)
1) L-Arginine => Agmatine. L-Arginine <=> Agmatine + CO2 (R00566, EC 4.1.1.19). Catalysed by arginine decarboxylase: BHQ29_18545.
2) Agmatine => Putrescine. Agmatine + H2O <=> Putrescine + Urea (R01157, EC 3.5.3.11). Catalysed by agmatinase: BHQ29_01630.
3) New starting compound: S-Adenosyl-L-methionine => S-Adenosylmethioninamine. Reaction R00178.
4) S-Adenosylmethioninamine + Putrescine => Spermidine. Reaction R01920.

Further reactions
L-Arginine => N2-Succinyl-L-arginine. Succinyl-CoA + L-Arginine <=> CoA + N2-Succinyl-L-arginine (R00832, EC 2.3.1.109). Catalysed by arginine N-succinyltransferase: BHQ29_13930.
gamma-L-Glutamylputrescine => gamma-Glutamyl-gamma-aminobutyraldehyde. gamma-L-Glutamylputrescine + H2O + Oxygen <=> gamma-Glutamyl-gamma-aminobutyraldehyde + Ammonia + Hydrogen peroxide (R07415, EC 1.4.3.-). Catalysed by gamma-glutamylputrescine oxidase: BHQ29_21235.
L-Glutamate 5-semialdehyde => L-Glutamate. L-Glutamate 5-semialdehyde + NAD+ + H2O <=> L-Glutamate + NADH + H+ (R00245, EC 1.2.1.88). Catalysed by RHH-type transcriptional regulator, proline utilization regulon repressor / proline dehydrogenase / delta 1-pyrroline-5-carboxylate dehydrogenase: putA.
(S)-1-Pyrroline-5-carboxylate => L-Glutamate. (S)-1-Pyrroline-5-carboxylate + NAD+ + 2 H2O <=> L-Glutamate + NADH + H+ (R00707, EC 1.2.1.88). Catalysed by RHH-type transcriptional regulator, proline utilization regulon repressor / proline dehydrogenase / delta 1-pyrroline-5-carboxylate dehydrogenase: putA.
L-4-Hydroxyglutamate semialdehyde => L-erythro-4-Hydroxyglutamate. L-erythro-4-Hydroxyglutamate + NADH + H+ <=> L-4-Hydroxyglutamate semialdehyde + NAD+ + H2O (R05051, EC 1.2.1.88). Catalysed by RHH-type transcriptional regulator, proline utilization regulon repressor / proline dehydrogenase / delta 1-pyrroline-5-carboxylate dehydrogenase: putA.
L-1-Pyrroline-3-hydroxy-5-carboxylate => L-erythro-4-Hydroxyglutamate. L-1-Pyrroline-3-hydroxy-5-carboxylate + NAD+ + 2 H2O <=> L-erythro-4-Hydroxyglutamate + NADH + H+ (R04444, EC 1.2.1.88). Catalysed by RHH-type transcriptional regulator, proline utilization regulon repressor / proline dehydrogenase / delta 1-pyrroline-5-carboxylate dehydrogenase: putA.
L-1-Pyrroline-3-hydroxy-5-carboxylate => L-erythro-4-Hydroxyglutamate. L-1-Pyrroline-3-hydroxy-5-carboxylate + NADP+ + 2 H2O <=> L-erythro-4-Hydroxyglutamate + NADPH + H+ (R04445, EC 1.2.1.88). Catalysed by RHH-type transcriptional regulator, proline utilization regulon repressor / proline dehydrogenase / delta 1-pyrroline-5-carboxylate dehydrogenase: putA.

This pathway is Arginine and proline metabolism - Pseudomonas sp. LPH1.
KEGG pathway pslp00330
Class: Metabolism > Amino acid metabolism

Modules complete in this genome
Proline degradation, proline => glutamate (M00970)
